# Citrate cycle (TCA cycle) - Moraxella catarrhalis 25240
KEGG pathway mcs00020
Organism: Moraxella catarrhalis 25240 (Prokaryotes > Bacteria > other Gammaproteobacteria > Moraxella)
Genes are placed on KEGG's reference pathway by orthology. The organism may not use every step.
Class: Metabolism > Carbohydrate metabolism

[Citrate cycle (TCA cycle, Krebs cycle) (module M00009, complete in this genome)]
(1) Acetyl-CoA + Oxaloacetate <=> Citrate. Citrate + CoA <=> Acetyl-CoA + H2O + Oxaloacetate (R00351, EC 2.3.3.1). Catalysed by citrate synthase: gltA (DR90_17).
(2) Citrate <=> Isocitrate. Citrate <=> cis-Aconitate + H2O (R01325, EC 4.2.1.3). Catalysed by aconitate hydratase 2 / 2-methylisocitrate dehydratase: acnB (DR90_1510). Then: Isocitrate <=> cis-Aconitate + H2O (R01900, EC 4.2.1.3). Catalysed by aconitate hydratase 2 / 2-methylisocitrate dehydratase: acnB. Alternatively: Citrate <=> Isocitrate (R01324, EC 4.2.1.3). Catalysed by aconitate hydratase 2 / 2-methylisocitrate dehydratase: acnB.
(3) Isocitrate => 2-Oxoglutarate. Isocitrate + NADP+ <=> Oxalosuccinate + NADPH + H+ (R01899, EC 1.1.1.42). Catalysed by isocitrate dehydrogenase: DR90_1577. Then: Oxalosuccinate <=> 2-Oxoglutarate + CO2 (R00268, EC 1.1.1.42). Catalysed by isocitrate dehydrogenase: DR90_1577. Alternatively: Isocitrate + NADP+ <=> 2-Oxoglutarate + CO2 + NADPH + H+ (R00267, EC 1.1.1.42). Catalysed by isocitrate dehydrogenase: DR90_1577.
(4) 2-Oxoglutarate + Enzyme N6-(lipoyl)lysine => [Dihydrolipoyllysine-residue succinyltransferase] S-succinyldihydrolipoyllysine. 2-Oxoglutarate + Thiamin diphosphate <=> 3-Carboxy-1-hydroxypropyl-ThPP + CO2 (R00621, EC 1.2.4.2). Catalysed by 2-oxoglutarate dehydrogenase E1 component: sucA (DR90_12). Then: 3-Carboxy-1-hydroxypropyl-ThPP + Enzyme N6-(lipoyl)lysine <=> [Dihydrolipoyllysine-residue succinyltransferase] S-succinyldihydrolipoyllysine + Thiamin diphosphate (R03316, EC 1.2.4.2). Catalysed by 2-oxoglutarate dehydrogenase E1 component: sucA. Alternatively: 2-Oxoglutarate + Enzyme N6-(lipoyl)lysine <=> [Dihydrolipoyllysine-residue succinyltransferase] S-succinyldihydrolipoyllysine + CO2 (R01700, EC 1.2.4.2). Catalysed by 2-oxoglutarate dehydrogenase E1 component: sucA.
(5) [Dihydrolipoyllysine-residue succinyltransferase] S-succinyldihydrolipoyllysine <=> Succinyl-CoA + Enzyme N6-(dihydrolipoyl)lysine. Succinyl-CoA + Enzyme N6-(dihydrolipoyl)lysine <=> CoA + [Dihydrolipoyllysine-residue succinyltransferase] S-succinyldihydrolipoyllysine (R02570, EC 2.3.1.61). Catalysed by 2-oxoglutarate dehydrogenase E2 component (dihydrolipoamide succinyltransferase): sucB (DR90_11).
(6) Enzyme N6-(dihydrolipoyl)lysine <=> Enzyme N6-(lipoyl)lysine. Enzyme N6-(dihydrolipoyl)lysine + NAD+ <=> Enzyme N6-(lipoyl)lysine + NADH + H+ (R07618, EC 1.8.1.4). Catalysed by dihydrolipoyl dehydrogenase: lpdA (DR90_10).
(7) Succinyl-CoA <=> Succinate. Succinyl-CoA + Acetate <=> Acetyl-CoA + Succinate (R10343, EC 2.8.3.18). Catalysed by succinyl-CoA:acetate CoA-transferase: DR90_1263.
(8) Succinate <=> Fumarate. Quinone + Succinate <=> Hydroquinone + Fumarate (R02164, EC 1.3.5.1). Catalysed by succinate dehydrogenase flavoprotein subunit: sdhA (DR90_14); succinate dehydrogenase iron-sulfur subunit: DR90_13; succinate dehydrogenase cytochrome b subunit: sdhC (DR90_16); succinate dehydrogenase membrane anchor subunit: sdhD (DR90_15).
(9) Fumarate <=> (S)-Malate. (S)-Malate <=> Fumarate + H2O (R01082, EC 4.2.1.2). Catalysed by fumarate hydratase, class I: DR90_215; fumarate hydratase, class II: fumC (DR90_829).
(10) (S)-Malate <=> Oxaloacetate. (S)-Malate + NAD+ <=> Oxaloacetate + NADH + H+ (R00342, EC 1.1.1.37). Catalysed by malate dehydrogenase: mdh (DR90_485).

[Pyruvate oxidation, pyruvate => acetyl-CoA (module M00307, complete in this genome)]
(1) Pyruvate + Thiamin diphosphate => 2-(alpha-Hydroxyethyl)thiamine diphosphate. Pyruvate + Thiamin diphosphate <=> 2-(alpha-Hydroxyethyl)thiamine diphosphate + CO2 (R00014, EC 1.2.4.1). Catalysed by pyruvate dehydrogenase E1 component: aceE (DR90_987).
(2) 2-(alpha-Hydroxyethyl)thiamine diphosphate + Enzyme N6-(lipoyl)lysine <=> [Dihydrolipoyllysine-residue acetyltransferase] S-acetyldihydrolipoyllysine + Thiamin diphosphate (R03270, EC 1.2.4.1). Catalysed by pyruvate dehydrogenase E1 component: aceE.
(3) [Dihydrolipoyllysine-residue acetyltransferase] S-acetyldihydrolipoyllysine <=> Acetyl-CoA + Enzyme N6-(dihydrolipoyl)lysine. Acetyl-CoA + Enzyme N6-(dihydrolipoyl)lysine <=> CoA + [Dihydrolipoyllysine-residue acetyltransferase] S-acetyldihydrolipoyllysine (R02569, EC 2.3.1.12). Catalysed by pyruvate dehydrogenase E2 component (dihydrolipoyllysine-residue acetyltransferase): aceF (DR90_986).
  Alternative to steps 1-3: Pyruvate => Acetyl-CoA. Pyruvate + CoA + NAD+ <=> Acetyl-CoA + CO2 + NADH + H+ (R00209, EC 1.2.1.104). Catalysed by pyruvate dehydrogenase E1 component: aceE; dihydrolipoyl dehydrogenase: lpdA; pyruvate dehydrogenase E2 component (dihydrolipoyllysine-residue acetyltransferase): aceF.
(4) Enzyme N6-(dihydrolipoyl)lysine <=> Enzyme N6-(lipoyl)lysine. Reaction R07618 (lpdA), as in step 6 of module M00009.

[Further reactions]
  Oxaloacetate => Phosphoenolpyruvate. GTP + Oxaloacetate <=> GDP + Phosphoenolpyruvate + CO2 (R00431, EC 4.1.1.32). Catalysed by phosphoenolpyruvate carboxykinase (GTP): DR90_894.
  Oxaloacetate => Phosphoenolpyruvate. ITP + Oxaloacetate <=> IDP + Phosphoenolpyruvate + CO2 (R00726, EC 4.1.1.32). Catalysed by phosphoenolpyruvate carboxykinase (GTP): DR90_894.

[Modules complete in this genome]
  Citrate cycle, first carbon oxidation, oxaloacetate => 2-oxoglutarate (M00010)
  Citrate cycle, second carbon oxidation, 2-oxoglutarate => oxaloacetate (M00011)
  Gluconeogenesis, oxaloacetate => fructose-6P (M00003)
  Citrate cycle (TCA cycle, Krebs cycle) (M00009)
  Pyruvate oxidation, pyruvate => acetyl-CoA (M00307)
